A KEGG organism pathway
Organism: Saccharolobus islandicus L.D.8.5 (Prokaryotes > Archaea > Thermoproteota > Saccharolobus)
Genes are placed on KEGG's reference pathway by orthology. The organism may not use every step.
Only part of this genome's gene assignments is listed here.

[Reactions]
- Crotonoyl-CoA => (S)-3-Hydroxybutanoyl-CoA. (S)-3-Hydroxybutanoyl-CoA <=> Crotonoyl-CoA + H2O (R03026, EC 4.2.1.17). Catalysed by enoyl-CoA hydratase: LD85_3006.
- Acetoacetyl-CoA => Acetyl-CoA. 2 Acetyl-CoA <=> CoA + Acetoacetyl-CoA (R00238, EC 2.3.1.9). Catalysed by acetyl-CoA C-acetyltransferase: LD85_0177, LD85_0731, LD85_0732, LD85_1029, LD85_1794, LD85_2749, LD85_2935, LD85_3005.
- Enzyme N6-(dihydrolipoyl)lysine => Enzyme N6-(lipoyl)lysine. Enzyme N6-(dihydrolipoyl)lysine + NAD+ <=> Enzyme N6-(lipoyl)lysine + NADH + H+ (R07618, EC 1.8.1.4). Catalysed by dihydrolipoyl dehydrogenase: LD85_1012, LD85_1222, LD85_3071.

Name of this pathway: Lysine degradation - Saccharolobus islandicus L.D.8.5
KEGG pathway sii00310
Class: Metabolism > Amino acid metabolism
